SRR9220080.asm1 (Gibbons-Lab/2021_microbiome_course_data), a genome-scale metabolic model of an organism or community that the file does not name: subsystems with one or two reactions
The model file names no subsystems; reactions are grouped by the subsystem or pathway that their identifiers have in BiGG, VMH, KEGG or MetaCyc, so a group may be only a fragment of its pathway.

Pantothenate and CoA biosynthesis
- 2-Dehydropantoate <-> 3-Methyl-2-oxobutanoate + Formaldehyde in the cytosol. 2-dehydropantoate formaldehyde-lyase (3-methyl-2-oxobutanoate-forming) (EC 2.1.2.11, 4.1.2.12), no gene assigned.

Benzoate degradation
- Coenzyme A + 3-Oxoadipyl-CoA -> Acetyl-CoA + Succinyl-CoA in the cytosol. 3-oxoadipyl-CoA thiolase (EC 2.3.1.16, 2.3.1.174), no gene assigned.
- 4-Carboxymuconolactone + H+ -> 5-Oxo-4,5-dihydrofuran-2-acetate + CO2 in the cytosol. 4 carboxymuconolactone decarboxylase (EC 4.1.1.44), encoded by k141_16_383.

Aminosugars metabolism
- N-Acetyl-D-glucosamine 6-phosphate <-> N-Acetyl-D-glucosamine 1-phosphate in the cytosol. Phosphoacetylglucosamine mutase (EC 5.4.2.3), encoded by k141_52_98.

Selenoamino acid metabolism
- O-Acetyl-L-serine + Selenide -> Acetate + Selenocysteine in the cytosol. O3-Acetyl-L-serine acetate-lyase (adding hydrogen sulfide), cytosol (EC 2.5.1.47), encoded by k141_16_16.
- Nicotinamide adenine dinucleotide phosphate - reduced + Selenocysteine -> L-Alanine + Nicotinamide adenine dinucleotide phosphate + Selenide in the cytosol. Selenocysteine lyase (nadph), encoded by k141_16_279.

Alternate Carbon, Butanediol Metabolism
- R Acetoin + Coenzyme A + Nicotinamide adenine dinucleotide -> Acetaldehyde + Acetyl-CoA + H+ + Nicotinamide adenine dinucleotide - reduced in the cytosol. Acetoin dehydrogenase, encoded by k141_16_393.

Lysine biosynthesis
- L-Glutamate + N-Acetyl-L-2-amino-6-oxopimelate <-> 2-Oxoglutarate + N6-Acetyl-LL-2,6-diaminoheptanedioate in the cytosol. E N-acetyl-L,L-diaminopimelate aminotransferase (EC 2.6.1.-), encoded by k141_16_515.
- H2O + N6-Acetyl-LL-2,6-diaminoheptanedioate <-> LL-2,6-Diaminoheptanedioate + Acetate in the cytosol. N-acetyl-L,L-diaminopimelate deacetylase (EC 3.5.1.47), encoded by k141_73_20.

Nucleotides
- DAMP + DATP <-> 2 DADP in the cytosol. Adenylate kinase (d form), encoded by k141_80_100.
- ADPglucose + H2O -> AMP + D-Glucose 1-phosphate + 2 H+ in the cytosol. ADPglucose diphosphatase (EC 3.6.1.13, 3.6.1.21, 3.6.1.9), no gene assigned.

Coenzymes and prosthetic groups
- 5-amino-1-(5-phospho-D-ribosyl)imidazole + H2O -> 4-Amino-5-hydroxymethyl-2-methylpyrimidine + Glycolaldehyde + 0.5 O2 + Phosphate in the cytosol. 4 amino 5 hydroxymethyl 2 methylpyrimidine synthetase, encoded by k141_16_339.

Amino acid metabolism: Cysteine and Methionine metabolism
- O Acetyl L homoserine + Hydrogen sulfide -> Acetate + L-Homocysteine + H+ in the cytosol. O-aceytlhomoserine thiol lyase, encoded by k141_16_155 or k141_78_1.

IMP Biosynthesis
- 5-amino-1-(5-phospho-D-ribosyl)imidazole + CO2 <-> 5-amino-1-(5-phospho-D-ribosyl)imidazole-4-carboxylate + H+ in the cytosol. Phosphoribosylaminoimidazole carboxylase (EC 4.1.1.21), encoded by k141_16_51 or k141_16_52 or (k141_16_51 and k141_16_52).

Stickland Reaction
- (S)-3-Methyl-2-oxopentanoate + L-Glutamate <-> 2-Oxoglutarate + L-Isoleucine in the cytosol. Branched-chain-amino-acid transaminase, encoded by k141_16_312.
- 2-Oxoglutarate + D-Alanine <-> D-Glutamate + Pyruvate in the cytosol. D-alanine transaminase (EC 2.6.1.21), encoded by k141_76_31.

Glycerolipid metabolism
- D-Glyceraldehyde + H+ + Nicotinamide adenine dinucleotide phosphate - reduced <-> Glycerol + Nicotinamide adenine dinucleotide phosphate in the cytosol. Alcohol dehydrogenase  glycerol  NADP (EC 1.1.1.2, 1.1.1.21, 1.1.1.372, 1.1.1.72), encoded by k141_80_123 or k141_80_35 or k141_84_5.

Other Amino Acid Metabolism
- Acetamide + H2O -> Acetate + Ammonium in the cytosol. Amidase (EC 3.5.1.4), encoded by k141_76_52.
- Choline + Nicotinamide adenine dinucleotide -> Betaine aldehyde + H+ + Nicotinamide adenine dinucleotide - reduced in the cytosol. Choline dehydrogenase (EC 1.1.1.1), encoded by k141_80_123 or k141_80_35.

Phenylalanine, tyrosine and tryptophan biosynthesis
- Chorismate + Ammonium -> Anthranilate + H2O + H+ + Pyruvate in the cytosol. Anthranilate synthase 2 (EC 4.1.3.27), encoded by k141_16_462 or k141_80_430 or (k141_16_462 and k141_80_430).

Cofactor and Prosthetic Group Biosynthesis, Pantothenate and CoA Biosynthesis
- ATP + H+ + Pantetheine 4'-phosphate -> Dephospho-CoA + Diphosphate in the cytosol. ATP:pantetheine-4'-phosphate adenylyltransferase (EC 2.7.7.3), encoded by k141_80_225.

Alanine, aspartate and glutamate metabolism
- L-Aspartate + H+ -> L-Alanine + CO2 in the cytosol. Aspartate 4-decarboxylase (EC 4.1.1.12), encoded by k141_73_258.

Cell Envelope Biosynthesis, Cellulose Metabolism
- Cellobiose + H2O -> 2 D-Glucose in the periplasm. Beta glucosidase  periplasmic, encoded by k141_73_232.

Other function
- Choline + Flavin adenine dinucleotide oxidized -> Betaine aldehyde + Flavin adenine dinucleotide reduced in the cytosol. Choline dehydrogenase  FAD dependent (EC 1.1.99.1), encoded by k141_16_58.

Carbon metabolism
- Carbon monoxide + 2 Oxidized ferredoxin + H2O <-> CO2 + 2 Reduced ferredoxin + 2 H+ in the cytosol. MNXR26399, no gene assigned.

Heavy Metal Tolerance
- Copper [cytosol] + H+ [periplasm] + Potassium [periplasm] -> Copper [periplasm] + H+ [cytosol] + Potassium [cytosol]. Copper  Cu2  transport out via proton antiport  periplasm, encoded by k141_73_142.

Membrane bioenergetics
- 2 H+ [cytosol] + Menaquinol 7 [cytosol] + 0.5 O2 [cytosol] -> H2O [cytosol] + 2 H+ [extracellular space] + Menaquinone 7 [cytosol]. Menaquinol oxidase  71 protons, encoded by k141_76_100.

Alternate Carbon and Nitrogen source, D Amino acids Metabolism
- L-Methionine <-> D-Methionine in the cytosol. Methionine racemase, no gene assigned.
- Flavin adenine dinucleotide oxidized + H2O + D-Methionine -> 2-keto-4-methylthiobutyrate + Flavin adenine dinucleotide reduced + Ammonium in the cytosol. D Amino acid dehydrogenase  D met, no gene assigned.

One carbon pool by folate
- 7,8-Dihydrofolate + H+ + Nicotinamide adenine dinucleotide - reduced -> Nicotinamide adenine dinucleotide + 5,6,7,8-Tetrahydrofolate in the cytosol. Dihydrofolate reductase (NAD+) (EC 1.5.1.3), encoded by k141_80_50.
- S Aminomethyldihydrolipoylprotein CH6NS2X + 5,6,7,8-Tetrahydrofolate -> Dihydrolipolprotein H2S2X + 5,10-Methylenetetrahydrofolate + Ammonium in the cytosol. Glycine cleavage complex (EC 2.1.2.10), encoded by k141_52_45.

NAD Metabolism
- Deamino-NAD+ + H2O -> AMP + 2 H+ + Nicotinate D-ribonucleotide in the cytosol. Deamino-NAD+ nucleotidohydrolase (EC 3.6.1.22, 3.6.1.9), encoded by k141_52_44.
- ATP + Deamino-NAD+ + L-Glutamine + H2O -> AMP + L-Glutamate + H+ + Nicotinamide adenine dinucleotide + Diphosphate in the cytosol. Nicotinate-mononucleotide adenylyltransferase (EC 6.3.5.1), encoded by k141_73_19.

Pyrimidine catabolism
- 5,6-dihydrouracil + Nicotinamide adenine dinucleotide phosphate <-> H+ + Nicotinamide adenine dinucleotide phosphate - reduced + Uracil in the cytosol. Dihydrouracil dehydrogenase (NADP) (EC 1.3.1.2), encoded by k141_16_336.

Methionine Salvage
- 2,3-diketo-5-methylthio-1-phosphopentane + H2O -> 1,2-Dihydroxy-5-(methylthio)pent-1-en-3-one + Phosphate in the cytosol. Enolase-phosphatase E1 (EC 3.1.3.77), no gene assigned.

Cholesterol metabolism
- Farnesyl diphosphate + Isopentenyl diphosphate -> Geranylgeranyl diphosphate + Diphosphate in the cytosol. Farnesyltranstransferase (EC 2.5.1.29), encoded by k141_73_192 or k141_73_49.
- Acetoacetyl-CoA + Acetyl-CoA + H2O -> Coenzyme A + H+ + Hydroxymethylglutaryl CoA in the cytosol. Hydroxymethylglutaryl CoA synthase (EC 2.3.3.10), no gene assigned.

Lysine degradation
- Glutaryl-CoA mitochondria <-> Crotonoyl-CoA + CO2 + H+ in the cytosol. GCDH, no gene assigned.
- 2 Oxoadipate + Lipoamide + H+ -> S-Glutaryldihydrolipoamide + CO2 in the cytosol. OGDE1, no gene assigned.

Alternate Carbon, Ascorbate and Aldarate Metabolism
- D-Glucuronate + H2O + Nicotinamide adenine dinucleotide <-> D-Glucarate + 2 H+ + Nicotinamide adenine dinucleotide - reduced in the cytosol. Glucoronate dehydrogenase, no gene assigned.

Glucan Metabolism
- Beta-1,3/1,4-glucan (Barley, n=4, Glc beta1->3,4 Glc) + 3 H2O -> 4 D-Glucose in the cytosol. Glucan hydrolysis by beta-1,4- and beta-1,3 glucosidase, encoded by k141_73_228 or k141_73_232.
- Beta-1,3/1,4-glucan (Barley, n=6, Glc beta1->3,4 Glc) + 5 H2O -> 6 D-Glucose in the cytosol. Glucan hydrolysis by beta-1,4- and beta-1,3 glucosidase, encoded by k141_73_228 or k141_73_232.

Glutathione metabolism
- 2 Reduced glutathione + Hydrogen peroxide -> Oxidized glutathione + 2 H2O in the cytosol. Glutathione peridoxase (EC 1.11.1.9), encoded by k141_55_1.

Hydrogen production
- H+ + Nicotinamide adenine dinucleotide phosphate - reduced <-> Hydrogen + Nicotinamide adenine dinucleotide phosphate in the cytosol. Bidirectional [NiFe] Hydrogenase (EC 1.12.1.3, 1.12.1.5), no gene assigned.

Phenylacetyl-CoA pathway
- (3S)-3-Hydroxyadipyl-CoA -> Hydrogen + 3-Oxoadipyl-CoA in the cytosol. 3-hydroxyadipyl-CoA dehydrogenase, encoded by k141_16_239.

Sulfite metabolism
- Mercaptopyruvate + Sulfite -> Pyruvate + Thiosulfate in the cytosol. 3-Mercaptopyruvate:Cyanide Sulfurtransferase, no gene assigned.

Citrate cycle (TCA cycle)
- Isocitrate + Nicotinamide adenine dinucleotide <-> 2-Oxoglutarate + CO2 + Nicotinamide adenine dinucleotide - reduced in the cytosol. Isocitrate dehydrogenase (NAD) (EC 1.1.1.286, 1.1.1.41), encoded by k141_52_48.

Fatty acid elongation
- Acetyl-CoA + 20 H+ + 7 Malonyl CoA + 14 Nicotinamide adenine dinucleotide phosphate - reduced -> 7 CO2 + 8 Coenzyme A + 6 H2O + Hexadecanoate (n-C16:0) + 14 Nicotinamide adenine dinucleotide phosphate in the cytosol. B-ketoacyl synthetase (palmitate, n-C16:0) (EC 2.3.1.41, 2.3.1.85), encoded by k141_16_317.

L-alpha-aminoadipic acid (L-AAA) biosynthesis
- 2-Oxoglutarate + L-Lysine <-> L 2 Aminoadipate 6 semialdehyde + L-Glutamate in the cytosol. R00457, no gene assigned.

Laminarine Metabolism
- H2O + Laminaribiose -> 2 D-Glucose in the cytosol. Laminaribiase, encoded by k141_73_228 or k141_73_232.

Mannan Metabolism
- H2O + Mannotriose (beta-1,4) -> D-Mannose + Mannobiose (beta-1,4) in the cytosol. Mannase, no gene assigned.
- H2O + Mannobiose (beta-1,4) -> 2 D-Mannose in the cytosol. Mannase, no gene assigned.

Alternate Carbon
- D-Mannose <-> D-Glucose in the cytosol. Manose epimerase, encoded by k141_73_124.

Terpenoid backbone biosynthesis
- 2-C-methyl-D-erythritol 2,4-cyclodiphosphate + Reduced ferredoxin + H+ <-> Oxidized ferredoxin + 1-hydroxy-2-methyl-2-(E)-butenyl 4-diphosphate + H2O in the cytosol. MECDPDH4E, encoded by k141_73_195.
- 2-C-methyl-D-erythritol 2,4-cyclodiphosphate + Nicotinamide adenine dinucleotide phosphate - reduced -> 1-hydroxy-2-methyl-2-(E)-butenyl 4-diphosphate + H2O + Nicotinamide adenine dinucleotide phosphate in the cytosol. 2C-methyl-D-erythritol 2,4 cyclodiphosphate dehydratase, encoded by k141_73_195.

Cofactor biosynthesis: Folate biosynthesis
- 2 H+ + 5,10-Methylenetetrahydrofolate + Nicotinamide adenine dinucleotide phosphate - reduced -> 5-Methyltetrahydrofolate + Nicotinamide adenine dinucleotide phosphate in the cytosol. 5, 10 methylenetetrahydrofolate reductase NADPH (EC 1.5.1.20), encoded by k141_16_329.

Nicotinate and nicotinamide metabolism
- H+ + Nicotinate + 5-Phospho-alpha-D-ribose 1-diphosphate <-> Nicotinate D-ribonucleotide + Diphosphate in the cytosol. NAPRTase (rev) (EC 2.4.2.11), encoded by k141_80_219.

Channel-type facilitator
- Nitrite [cytosol] <-> Nitrite [extracellular space]. Nitrite transport, extracellular, no gene assigned.
- Zinc [extracellular space] -> Zinc [cytosol]. Cation Diffusion Facilitator (Cdf) Tcdb:2.A.4.2.3, encoded by k141_16_368.

Other
- H+ + Ammonia <-> Ammonium in the cytosol. Ammomnium proton dissociation, spontaneous (no gene).

NO3 transport
- Nitrate [extracellular space] <-> Nitrate [cytosol]. Nitrate transport, extracellular, no gene assigned.

Biomass and maintenance functions
- ATP + H2O -> ADP + H+ + Phosphate in the cytosol. Nucleoside-triphosphatase (ATP) (EC 3.6.1.15, 3.6.1.3, 3.6.1.5, 3.6.1.8, 3.6.3.1, 3.6.3.10, 3.6.3.11, 3.6.3.12, 3.6.3.14, 3.6.3.15, 3.6.3.16, 3.6.3.17, 3.6.3.18, 3.6.3.19, 3.6.3.2, 3.6.3.20, 3.6.3.21, 3.6.3.22, 3.6.3.23, 3.6.3.24, 3.6.3.25, 3.6.3.26, 3.6.3.27, 3.6.3.28, 3.6.3.29, 3.6.3.3, 3.6.3.30, 3.6.3.31, 3.6.3.32, 3.6.3.33, 3.6.3.34, 3.6.3.35, 3.6.3.36, 3.6.3.37, 3.6.3.38, 3.6.3.39, 3.6.3.4, 3.6.3.40, 3.6.3.41, 3.6.3.42, 3.6.3.43, 3.6.3.44, 3.6.3.46, 3.6.3.47, 3.6.3.48, 3.6.3.49, 3.6.3.5, 3.6.3.50, 3.6.3.51, 3.6.3.52, 3.6.3.53, 3.6.3.54, 3.6.3.6, 3.6.3.7, 3.6.3.8, 3.6.3.9, 3.6.4.1, 3.6.4.10, 3.6.4.11, 3.6.4.12, 3.6.4.13, 3.6.4.2, 3.6.4.3, 3.6.4.4, 3.6.4.5, 3.6.4.6, 3.6.4.7, 3.6.4.8, 3.6.4.9), encoded by k141_60_15.
- ATP + H2O -> ADP + H+ + Phosphate in the cytosol. ATP maintenance requirement (EC 3.6.1.15, 3.6.1.3, 3.6.1.5), no gene assigned.

Nitrite metabolism
- Nitrate + Reduced thioredoxin -> H2O + Nitrite + Oxidized thioredoxin in the cytosol. NTRARz, encoded by k141_55_1.

Ubiquinone and other terpenoid-quinone biosynthesis
- All-trans-Heptaprenyl diphosphate + Isopentenyl diphosphate -> All-trans-Octaprenyl diphosphate + Diphosphate in the cytosol. R05611, no gene assigned.

ORN transport
- ATP [cytosol] + H2O [cytosol] + Ornithine [extracellular space] -> ADP [cytosol] + H+ [cytosol] + Ornithine [cytosol] + Phosphate [cytosol]. Ornithine transport via ABC system (EC 3.6.3.21), encoded by k141_16_34.

TCA cycle
- ATP + Bicarbonate + Pyruvate -> ADP + H+ + Oxaloacetate + Phosphate in the cytosol. Pyruvate carboxylase (EC 6.4.1.1), encoded by k141_80_193.
- Dihydrolipoamide + Nicotinamide adenine dinucleotide -> H+ + Lipoamide + Nicotinamide adenine dinucleotide - reduced in the cytosol. Pyruvate dehydrogenase (dihydrolipoamide dehydrogenase) reversible (EC 1.8.1.4), encoded by k141_16_533 or k141_55_2.

Glycolysis
- Coenzyme A + FMN C17H19N4O9P + H+ + Pyruvate -> Acetyl-CoA + CO2 + Reduced FMN in the cytosol. PDH2, no gene assigned.

Vitamin B6 metabolism
- Pyridoxamine + Pyruvate <-> L-Alanine + Pyridoxal in the cytosol. Pyridoxamine-pyruvic transaminase, no gene assigned.
- H+ + Nicotinamide adenine dinucleotide phosphate - reduced + Pyridoxal -> Nicotinamide adenine dinucleotide phosphate + Pyridoxine in the cytosol. Pyridoxine:NADP+ 4-oxidoreductase (EC 1.1.1.65), encoded by k141_80_223.

Phenylalanine metabolism
- H2O + O2 + Phenethylamine -> Hydrogen peroxide + Ammonium + Phenylacetaldehyde in the cytosol. Phenethylamine oxidase (EC 1.4.3.21, 1.4.3.22, 1.4.3.4, 1.4.3.6), no gene assigned.

Aromatic Compounds Degradation, Phenylacetyl CoA Catabolom
- Phenylethyl alcohol + Pyrroloquinoline-quinone + H+ -> Phenylacetaldehyde + Reduced pyrroloquinoline-quinone in the periplasm. PhenylethylalcoholPQQ oxidoreductase, no gene assigned.

Pyruvate metabolism/TCA Reactions
- Bicarbonate + Phosphoenolpyruvate -> Oxaloacetate + Phosphate in the cytosol. Phosphoenolpyruvate carboxylase, encoded by k141_80_443.

Calvin cycle/Pentose phosphate pathway
- D-Fructose 6-phosphate + Phosphate -> Acetyl phosphate + D-Erythrose 4-phosphate + H2O in the cytosol. Phosphoketolase (fructose-6-phosphate utilizing), encoded by k141_16_251.

Propanoate metabolism
- ATP + Bicarbonate + Propanoyl-CoA -> ADP + H+ + (S)-Methylmalonyl-CoA + Phosphate in the cytosol. Propionyl-CoA carboxylase (EC 6.4.1.3), encoded by k141_80_192 or (k141_80_192 and k141_80_193).

Inorganic polyphosphates metabolism
- 47 GDP + Polyphosphate 50 -> 47 GTP + Inorganic triphosphate in the cytosol. Polyphosphate utilization  GDP dependent, encoded by k141_80_329.
- 47 ATP + Inorganic triphosphate <-> 47 ADP + Polyphosphate 50 in the cytosol. Polyphosphate kinase  PolyP synthesis, encoded by k141_80_329.

CoA Biosynthesis
- D-4'-Phosphopantothenate + ATP + L-Cysteine -> N-((R)-4-Phosphopantothenoyl)-L-cysteine + AMP + H+ + Diphosphate in the cytosol. 4'-Phosphopantothenate:L-cysteine ligase (EC 6.3.2.5), encoded by k141_16_10.

Translation
- Alpha-D-Ribose 5-phosphate + Uracil -> H2O + Pseudouridine 5 phosphate in the cytosol. Pseudouridylate synthase, encoded by k141_73_162 or k141_78_45.

Raffinose Metabolism
- H2O + Raffinose -> D-Fructose + Melibiose in the cytosol. Raffinose hydrolyzing enzyme (EC 3.2.1.26), encoded by k141_73_188.

Alternate Carbon source
- H2O + Raffinose -> D-Fructose + Melibiose in the periplasm. Raffinose hydrolase (EC 3.2.1.26), encoded by k141_73_188.

Carbohydrate Metabolism
- ATP + D-Ribose -> ADP + Alpha-D-Ribose 5-phosphate + H+ in the cytosol. Ribokinase reversible, encoded by k141_76_31.

Oxidoreduction of electron transfer metabolites
- H+ + Nicotinamide adenine dinucleotide phosphate - reduced + Succinyl-CoA <-> Coenzyme A + Nicotinamide adenine dinucleotide phosphate + Succinic semialdehyde in the cytosol. Succinyl-coA reductase (NADPH) (EC 1.2.1.76), encoded by k141_80_123.

Phosphate and sulfur
- 3 H2O + Hydrogen sulfide + 3 Nicotinamide adenine dinucleotide phosphate <-> 5 H+ + 3 Nicotinamide adenine dinucleotide phosphate - reduced + Sulfite in the cytosol. Sulfite reductase  NADPH2 (EC 1.8.1.2), no gene assigned.

Thiamin Biosynthesis
- L-Cysteine + 1-deoxy-D-xylulose + L-Tyrosine -> 4-Hydroxy-benzyl alcohol + 4-Methyl-5-(2-hydroxyethyl)-thiazole + CO2 + H2O + 2 H+ + Ammonium + Pyruvate in the cytosol. THZSN, encoded by k141_80_376.

Tryptophan metabolism
- 2-Oxoglutarate + L-Tryptophan <-> L-Glutamate + Indolepyruvate in the cytosol. Tryptophan transaminase (EC 2.6.1.27), encoded by k141_55_13 or k141_73_258 or k141_80_202 or k141_80_252.

Aminosugar metabolism
- UDP-N-acetyl-D-glucosamine <-> UDP-N-acetyl-D-galactosamine in the cytosol. UDP-N-acetylglucosamine 4-epimerase (EC 5.1.3.2, 5.1.3.7), encoded by k141_80_47.

Peptidoglycan Metabolism
- Undecaprenyl-diphospho-N-acetylmuramoyl-L-alanyl-gamma-D-glutamyl-L-lysyl-D-alanyl-D-alanine + UDP-N-acetyl-D-glucosamine -> H+ + Undecaprenyl-diphospho-N-acetylmuramoyl-(N-acetylglucosamine)-L-alanyl-gamma-D-glutamyl-L-lysyl-D-alanyl-D-alanine + UDP in the cytosol. UDP-N-acetylglucosamine-N-acetylmuramyl-(pentapeptide)pyrophosphoryl-undecaprenol N-acetylglucosamine transferase (EC 2.4.1.227), encoded by k141_73_127.